Glyoxylate and dicarboxylate metabolism in Sarcina nov ERR171264
Subsystem of AGORA2 Sarcina nov ERR171264, a genome-scale metabolic model of Sarcina nov ERR171264, version 2.01. It holds 10 reactions and 7 genes.

- Formate + NAD+ → CO2 + NADH in the cytosol. Formate Dehydrogenase (EC 1.2.1.2), encoded by ERR171264.contigs.RAST.CDS.2375.
- 2-phosphonatoglycolate(3-) + H2O → glycolate + phosphate in the cytosol. Phosphoglycolate Phosphatase (EC 3.1.3.18), encoded by ERR171264.contigs.RAST.CDS.3936.
- glycolate + O2 → glyoxylate + Hydrogen peroxide in the cytosol. Glycolate oxidase (EC 1.1.3.15), encoded by ERR171264.contigs.RAST.CDS.582 and unknown gene.
- glyoxylate + H2O + NAD+ → 2 H+ + NADH + oxalate(2-) in the cytosol. Glyoxylate Oxidase, encoded by ERR171264.contigs.RAST.CDS.3115.
- glycolate + Ubiquinone-8 → glyoxylate + Ubiquinol-8 in the cytosol. Glycolate oxidase (EC 1.1.3.15), encoded by unknown gene and ERR171264.contigs.RAST.CDS.582 and unknown gene.
- glycolate + Menaquinone 8 → glyoxylate + Menaquinol 8 in the cytosol. Glycolate oxidase (EC 1.1.3.15), encoded by unknown gene and ERR171264.contigs.RAST.CDS.582 and unknown gene.
- 2-Demethylmenaquinone 8 + glycolate → 2-Demethylmenaquinol 8 + glyoxylate in the cytosol. Glycolate oxidase (EC 1.1.3.15), encoded by ERR171264.contigs.RAST.CDS.582 and unknown genes.
- L-tartrate → H2O + Oxaloacetate in the cytosol. L(+)-tartrate dehydratase (EC 4.2.1.32), encoded by ERR171264.contigs.RAST.CDS.3504 or ERR171264.contigs.RAST.CDS.3505.
- 2-Hydroxy-3-oxopropanoate + H+ + NADH → D-glycerate + NAD+ in the cytosol. tartronate semialdehyde reductase irreversible, encoded by ERR171264.contigs.RAST.CDS.3357.
- 2-Hydroxy-3-oxopropanoate + H+ + NADPH ⇌ D-glycerate + NADP+ in the cytosol. tartronate semialdehyde reductase, NADP (EC 1.1.1.60), encoded by ERR171264.contigs.RAST.CDS.3357.